De Novo Triacylglycerol Biosynthesis TG(18:4(6Z,9Z,12Z,15Z)/22:0/22:2(13Z,16Z)) (SMP0067391, PW068401)

Organism: Mus musculus
Category: Metabolite Pathway / Metabolic

Steps
1. NADH + Dihydroxyacetone phosphate + Hydrogen Ion => NAD + Glycerol 3-phosphate; enzyme: Glycerol-3-phosphate dehydrogenase [NAD(+)], cytoplasmic (Gpd1)
2. Glycerol 3-phosphate + Stearidonoyl-CoA => Coenzyme A + LPA(18:4(6Z,9Z,12Z,15Z)/0:0); enzyme: Glycerol-3-phosphate acyltransferase 1, mitochondrial (Gpam)
3. Transport: LPA(18:4(6Z,9Z,12Z,15Z)/0:0) [Mitochondrial Outer Membrane] => LPA(18:4(6Z,9Z,12Z,15Z)/0:0) [Endoplasmic Reticulum Membrane]
4. Docosanoyl-CoA + LPA(18:4(6Z,9Z,12Z,15Z)/0:0) => Coenzyme A + PA(18:4(6Z,9Z,12Z,15Z)/22:0); enzyme: 1-acyl-sn-glycerol-3-phosphate acyltransferase beta (Agpat2)
5. Water + PA(18:4(6Z,9Z,12Z,15Z)/22:0) => DG(18:4(6Z,9Z,12Z,15Z)/22:0/0:0) + Phosphate; enzyme: Phosphatidate phosphatase LPIN1 (Lpin1)
6. DG(18:4(6Z,9Z,12Z,15Z)/22:0/0:0) + Docosadienoyl-CoA => Coenzyme A + TG(18:4(6Z,9Z,12Z,15Z)/22:0/22:2(13Z,16Z)); enzyme: Diacylglycerol O-acyltransferase 1 (Dgat1)

Linked pathways
Glycolysis via Dihydroxyacetone phosphate

Proteins
Diacylglycerol O-acyltransferase 1 (Dgat1, Q9Z2A7); Glycerol-3-phosphate acyltransferase 1, mitochondrial (Gpam, Q61586); Phosphatidate phosphatase LPIN1 (Lpin1, Q91ZP3); 1-acyl-sn-glycerol-3-phosphate acyltransferase beta (Agpat2, Q8K3K7); Glycerol-3-phosphate dehydrogenase [NAD(+)], cytoplasmic (Gpd1, P13707)

Metabolites
Coenzyme A; DG(18:4(6Z,9Z,12Z,15Z)/22:0/0:0); Dihydroxyacetone phosphate; Docosadienoyl-CoA; Docosanoyl-CoA; Glycerol 3-phosphate; Hydrogen Ion; LPA(18:4(6Z,9Z,12Z,15Z)/0:0); NAD; NADH; PA(18:4(6Z,9Z,12Z,15Z)/22:0); Phosphate; Stearidonoyl-CoA; TG(18:4(6Z,9Z,12Z,15Z)/22:0/22:2(13Z,16Z)); Water

Description
A triglyceride (TG, triacylglycerol, TAG, or triacylglyceride) is an ester derived from glycerol and three fatty acids. Triglycerides are the main constituents of body fat in humans and other animals, as well as vegetable fat. They are also present in the blood to enable the bidirectional transference of adipose fat and blood glucose from the liver, and are a major component of human skin oils (Wikipedia). De novo biosynthesis of triglycerides is also known as the phosphatidic acid pathway, and it is mainly associated with the liver and adipose tissue. All membrane-localized enzymes are coloured dark green in the image. First, dihydroxyacetone phosphate (or glycerone phosphate) from glycolysis is used by the cytosolic enzyme glycerol-3-phosphate dehydrogenase [NAD(+)] to synthesize sn-glycerol 3-phosphate. Second, the mitochondrial outer membrane enzyme glycerol-3-phosphate acyltransferase esterifies an acyl-group to the sn-1 position of sn-glycerol 3-phosphate to form 1-acyl-sn-glycerol 3-phosphate (lysophosphatidic acid or LPA). The next three steps are localized to the endoplasmic reticulum membrane. The enzyme 1-acyl-sn-glycerol-3-phosphate acyltransferase converts LPA into phosphatidic acid (1,2-diacyl-sn-glycerol 3-phosphate) by esterifying an acyl-group to the sn-2 position of the glycerol backbone. Next, magnesium-dependent phosphatidate phosphatase catalyzes the conversion of phosphatidic acid into diacylglycerol. Last, the enzyme diacylglycerol O-acyltransferase synthesizes triacylglycerol from diacylglycerol and a fatty acyl-CoA.

References
PMID 8944226, PMID 3027100, PMID 3755721, PMID 3015943, PMID 11792863, PMID 11138012, PMID 16141072